Halo_GEM_v1.1 (Halo-GEM): Inorganic Ion Transport and Metabolism
Organism: an organism that the file does not name
47 reactions and 48 genes.

- ATP [cytosol] + Fe-enterobactin [periplasm] + H2O [cytosol] → ADP [cytosol] + Fe-enterobactin [cytosol] + Phosphate [cytosol] + H+ [cytosol]. Fe-enterobactin transport via ABC system (periplasm) (EC 3.6.3.34), encoded by TD01GL002874 and TD01GL002875 and TD01GL002876 and b0592_missing.
- 2 Fe-enterobactin + Nicotinamide adenine dinucleotide phosphate - reduced → 2 Enterochelin + 2 Fe2+ + Nicotinamide adenine dinucleotide phosphate + H+ in the cytosol. Fe-enterobactin reduction via nadph, encoded by TD01GL000851.
- Fe2+ [cytosol] + H+ [periplasm] → Fe2+ [periplasm] + H+ [cytosol]. Iron (Fe+2) transport out via proton antiport (periplasm), encoded by TD01GL003776.
- 4 Fe2+ + O2 + 4 H+ → 2 H2O + 4 Iron (Fe3+) in the periplasm. Ferroxidase (EC 1.16.3.1), encoded by TD01GL000596.
- ATP [cytosol] + H2O [cytosol] + Iron (Fe3+) [periplasm] → ADP [cytosol] + Phosphate [cytosol] + Iron (Fe3+) [cytosol] + H+ [cytosol]. Iron (III) transport via ABC system (periplasm to cytoplasm) (EC 3.6.3.30), no gene assigned.
- Fe2+ [periplasm] → Fe2+ [cytosol]. Iron (+2) transport in via permease (no H+), no gene assigned.
- ATP [cytosol] + H2O [cytosol] + 2-3-dihydroxybenzoylserine trimer-Fe-III [periplasm] → ADP [cytosol] + Phosphate [cytosol] + H+ [cytosol] + 2-3-dihydroxybenzoylserine trimer-Fe-III [cytosol]. 23dhbsz3 Fe III transport via ABC system periplasm, encoded by TD01GL002874 and TD01GL002875 and TD01GL002876 and b0592_missing.
- Nicotinamide adenine dinucleotide phosphate - reduced + 2 2-3-dihydroxybenzoylserine trimer-Fe-III → 2 2-3-dihydroxybenzoylserine trimer + 2 Fe2+ + Nicotinamide adenine dinucleotide phosphate + 3 H+ in the cytosol. Fe(III)-(2,3-dihydroxybenzoylserine)3 reductase via NADPH, encoded by TD01GL000851.
- ATP [cytosol] + H2O [cytosol] + Molybdate [periplasm] → ADP [cytosol] + Phosphate [cytosol] + Molybdate [cytosol] + H+ [cytosol]. Molybdate transport via ABC system (periplasm) (EC 3.6.3.29), encoded by TD01GL001218 and TD01GL001219 and TD01GL001220 and TD01GL001221.
- ATP [cytosol] + H2O [cytosol] + Selenite [periplasm] → ADP [cytosol] + Phosphate [cytosol] + H+ [cytosol] + Selenite [cytosol]. Selenite ABC transporter (periplasm), encoded by TD01GL001218 and TD01GL001219 and TD01GL001220 and TD01GL001221.
- ATP [cytosol] + H2O [cytosol] + Sulfate [periplasm] → ADP [cytosol] + Phosphate [cytosol] + Sulfate [cytosol] + H+ [cytosol]. Sulfate transport via ABC system (periplasm) (EC 3.6.3.25), encoded by TD01GL001218 and TD01GL001219 and TD01GL001220 and TD01GL001221.
- ATP [cytosol] + H2O [cytosol] + Selenate [periplasm] → ADP [cytosol] + Phosphate [cytosol] + H+ [cytosol] + Selenate [cytosol]. Selenatenate transport via ABC system (periplasm), encoded by TD01GL001218 and TD01GL001219 and TD01GL001220 and TD01GL001221.
- Menaquinol 8 + Selenate → H2O + Menaquinone 8 + Selenite in the cytosol. Selenate reductase, encoded by TD01GL003329 and TD01GL003330 and b1590_missing.
- ATP [cytosol] + H2O [cytosol] + Thiosulfate [periplasm] → ADP [cytosol] + Phosphate [cytosol] + H+ [cytosol] + Thiosulfate [cytosol]. Thiosulfate transport via ABC system (periplasm) (EC 3.6.3.25), encoded by TD01GL001218 and TD01GL001219 and TD01GL001220 and TD01GL001221.
- ATP [cytosol] + H2O [cytosol] + Tungstate [periplasm] → ADP [cytosol] + Phosphate [cytosol] + H+ [cytosol] + Tungstate [cytosol]. Tungstate transport via ABC system (periplasm) (EC 3.6.3.55), encoded by TD01GL003011 and TD01GL003012 and TD01GL003013.
- ATP [cytosol] + H2O [cytosol] + Fe(III)hydroxamate [periplasm] → ADP [cytosol] + Phosphate [cytosol] + Fe(III)hydroxamate [cytosol] + H+ [cytosol]. Ferric-dicitrate transport via ABC system (periplasm), encoded by TD01GL000847 and TD01GL000852 and TD01GL003663.
- ATP [cytosol] + H2O [cytosol] + Ferrichrome [periplasm] → ADP [cytosol] + Phosphate [cytosol] + Ferrichrome [cytosol] + H+ [cytosol]. Ferrichrome transport via ABC system (periplasm) (EC 3.6.3.34), encoded by TD01GL000847 and TD01GL000852 and TD01GL003663.
- ATP [cytosol] + H2O [cytosol] + Generic ferrioxamine-Fe-III [periplasm] → ADP [cytosol] + Phosphate [cytosol] + Generic ferrioxamine-Fe-III [cytosol] + H+ [cytosol]. Ferroxamine transport via ABC system (periplasm), encoded by TD01GL000847 and TD01GL000852 and TD01GL003663.
- ATP [cytosol] + Fe(III)dicitrate [periplasm] + H2O [cytosol] → ADP [cytosol] + 2 Citrate [cytosol] + Phosphate [cytosol] + Iron (Fe3+) [cytosol] + H+ [cytosol]. Iron transport from ferric-dicitrate via ABC system (periplasm), encoded by TD01GL002874 and TD01GL002875 and TD01GL002877 and TD01GL003407.
- Enterochelin [periplasm] + H+ [periplasm] → Enterochelin [extracellular space] + H+ [cytosol]. Enterochelin transport (secretion periplasm), encoded by TD01GL001036.
- ATP [cytosol] + H2O [cytosol] + Cu+ [cytosol] → ADP [cytosol] + Phosphate [cytosol] + Cu+ [periplasm] + H+ [cytosol]. Copper (Cu +1) ABC transporter (periplasm) (EC 3.6.3.54), encoded by TD01GL000475.
- Mercury charged 2 [cytosol] + H+ [periplasm] → Mercury charged 2 [periplasm] + H+ [cytosol]. Mercury (Hg+2) transport out via proton antiport (periplasm), encoded by TD01GL003776.
- Cadmium [cytosol] + H+ [periplasm] → Cadmium [periplasm] + H+ [cytosol]. Cadmium (Cd+2) transport out via proton antiport (periplasm), encoded by TD01GL003776.
- ATP [cytosol] + H2O [cytosol] + Magnesium [periplasm] → ADP [cytosol] + Phosphate [cytosol] + Magnesium [cytosol] + H+ [cytosol]. Magnesium (Mg+2) ABC transporter (ubtake, periplasm) (EC 3.6.3.2), encoded by TD01GL001923.
- Ammonium [periplasm] ⇌ Ammonium [cytosol]. Ammonia reversible transport (periplasm), encoded by TD01GL003658.
- ATP [cytosol] + H2O [cytosol] + Phosphate [periplasm] → ADP [cytosol] + 2 Phosphate [cytosol] + H+ [cytosol]. Phosphate transport via ABC system (uptake, periplasm) (EC 3.6.3.27), encoded by TD01GL001287 and TD01GL001288 and TD01GL001289 and b3728_missing.
- Arsenate + 2 Reduced glutathione → H2O + Arsenite + Oxidized glutathione in the cytosol. Arsenate reductase (EC 1.20.4.1), encoded by TD01GL001294 and b1064_missing.
- Sodium [cytosol] + H+ [periplasm] → Sodium [periplasm] + H+ [cytosol]. Sodium transport out via proton antiport (cytoplasm to periplasm), encoded by TD01GL003552.
- Sulfate [periplasm] + H+ [periplasm] → Sulfate [cytosol] + H+ [cytosol]. Sulfate transport in via proton symport (periplasm to cytoplasm), encoded by TD01GL003734.
- Calcium [cytosol] + Sodium [periplasm] ⇌ Calcium [periplasm] + Sodium [cytosol]. Calcium / sodium antiporter (1:1), encoded by TD01GL001703.
- 2 Chloride [periplasm] + H+ [cytosol] → 2 Chloride [cytosol] + H+ [periplasm]. Chloride transport out via proton antiport (2:1) (periplasm), encoded by TD01GL003796.
- 2 Fe(III)dicitrate + Nicotinamide adenine dinucleotide phosphate - reduced → 4 Citrate + 2 Fe2+ + Nicotinamide adenine dinucleotide phosphate + H+ in the cytosol. Ferric-dicitrate reductase via nadph, encoded by TD01GL000851.
- Cu2+ [periplasm] → Copper [cytosol]. Copper transport in via permease (no H+), no gene assigned.
- O2 [periplasm] ⇌ O2 [cytosol]. O2 transport via diffusion (periplasm), no gene assigned.
- Ammonium [periplasm] ⇌ Ammonium [cytosol]. Ammonia reversible transport (periplasm), encoded by TD01GL003658.
- Phosphate [periplasm] + H+ [periplasm] → Phosphate [cytosol] + H+ [cytosol]. Phosphate reversible transport via symport (periplasm), no gene assigned.
- Potassium [periplasm] + H+ [periplasm] → Potassium [cytosol] + H+ [cytosol]. Potassium transport in via proton symport (periplasm), encoded by TD01GL001433 or TD01GL000631 or TD01GL000488.
- Potassium [cytosol] + H+ [periplasm] → Potassium [periplasm] + H+ [cytosol]. Potassium transport out via proton antiport (periplasm), encoded by TD01GL002212 or TD01GL003552.
- ATP [cytosol] + H2O [cytosol] + Potassium [periplasm] → ADP [cytosol] + Phosphate [cytosol] + Potassium [cytosol] + H+ [cytosol]. Potassium ABC transporter (periplasm) (EC 3.6.3.10, 3.6.3.12), encoded by TD01GL001428 and TD01GL001429 and TD01GL001430.
- H+ [periplasm] + Zinc [cytosol] → H+ [cytosol] + Zinc [periplasm]. Zinc (Zn+2) transport out via proton antiport (periplasm), encoded by TD01GL003776.
- ATP [cytosol] + H2O [cytosol] + Zinc [periplasm] → ADP [cytosol] + Phosphate [cytosol] + H+ [cytosol] + Zinc [cytosol]. Zinc (Zn+2) transport via ABC system (periplasm) (EC 3.6.3.5), encoded by TD01GL000228 and TD01GL000229 and TD01GL002075.
- Manganese [cytosol] + H+ [periplasm] → Manganese [periplasm] + H+ [cytosol]. Manganese (Mn+2) transport out via proton antiport (periplasm), encoded by TD01GL003776.
- Manganese [periplasm] → Manganese [cytosol]. Manganese transport in via permease (no H+), no gene assigned.
- Co2+ [cytosol] + H+ [periplasm] → Co2+ [periplasm] + H+ [cytosol]. Cobalt (Co+2) transport out via proton antiport (periplasm), encoded by TD01GL003776.
- Co2+ [periplasm] → Co2+ [cytosol]. Cobalt transport in via permease (no H+), no gene assigned.
- Nickel [cytosol] + H+ [periplasm] → Nickel [periplasm] + H+ [cytosol]. Nickle (Ni+2) transport out via proton antiport (periplasm), encoded by TD01GL003776.
- ATP [cytosol] + H2O [cytosol] + Nickel [periplasm] → ADP [cytosol] + Phosphate [cytosol] + Nickel [cytosol] + H+ [cytosol]. Nickel transport via ABC system (uptake, periplasm) (EC 3.6.3.24), encoded by TD01GL000690 or TD01GL001923 or TD01GL001090.

Genes: TD01GL002874, TD01GL002875, TD01GL002876, b0592_missing, TD01GL003329, TD01GL003330, b1590_missing, TD01GL001218, TD01GL001219, TD01GL001220, TD01GL001221, TD01GL003011, TD01GL003012, TD01GL003013, TD01GL001433, TD01GL000631, TD01GL000488, TD01GL000847, TD01GL000852, TD01GL003663, TD01GL002877, TD01GL003407, TD01GL001036, TD01GL000475, TD01GL000596, TD01GL003776, TD01GL000228, TD01GL000229, TD01GL002075, TD01GL001923, TD01GL000690, TD01GL001090, TD01GL001428, TD01GL001429, TD01GL001430, TD01GL003658, TD01GL001287, TD01GL001288, TD01GL001289, b3728_missing, TD01GL001294, b1064_missing, TD01GL002212, TD01GL003552, TD01GL003734, TD01GL001703, TD01GL003796, TD01GL000851